One subsystem of 2015_06_04_meoh_model (marichards/methanococcus), a genome-scale metabolic model of an organism or community that the file does not name: 9 reactions and 3 genes.
The model file names no subsystems; reactions are grouped by the subsystem or pathway that their identifiers have in BiGG, VMH, KEGG or MetaCyc, so a group may be only a fragment of its pathway.

1. D-Mannose 6-phosphate 1,6-phosphomutase, EC 5.4.2.8
   D-mannose-6-phosphate ⇌ D-Mannose1-phosphate  (cytosol)
   Genes: mmp1372 or mmp1077

2. GTP:alpha-D-mannose-1-phosphate guanylyltransferase, EC 2.7.7.13
   GTP + D-Mannose1-phosphate ⇌ PPi + GDP-mannose  (cytosol)

3. GDPmannose 4,6-hydro-lyase, EC 4.2.1.47
   GDP-mannose ⇌ H2O + GDP-4-dehydro-D-rhamnose  (cytosol)

4. GDP-L-fucose:NADP+ 4-oxidoreductase (3,5-epimerizing), EC 1.1.1.271
   NADP + GDP-L-fucose ⇌ H + NADPH + GDP-4-dehydro-D-rhamnose  (cytosol)

5. ATP:6-deoxy-L-galactose 1-phosphotransferase, EC 2.7.1.52
   ATP + L-Fucose ⇌ ADP + L-Fucose1-phosphate  (cytosol)

6. GTP:L-fucose-1-phosphate guanylyltransferase, EC 2.7.7.30
   GTP + L-Fucose1-phosphate ⇌ PPi + GDP-L-fucose  (cytosol)

7. L-Fucose ketol-isomerase, EC 5.3.1.25
   L-Fucose ⇌ L-Fuculose  (cytosol)

8. ATP:L-fuculose 1-phosphotransferase, EC 2.7.1.51
   ATP + L-Fuculose ⇌ ADP + L-Fuculose1-phosphate  (cytosol)

9. L-Fuculose-1-phosphate lactaldehyde-lyase, EC 4.1.2.17
   L-Fuculose1-phosphate ⇌ Glycerone-phosphate + L-Lactaldehyde  (cytosol)
   Genes: mmp1187

Genes: mmp1187, mmp1372, mmp1077

Subsystem: Fructose and mannose metabolism